One subsystem of SRR22360819_bin.13 (ParkinsonLab/Chicken_microbiome), a genome-scale metabolic model of an organism or community that the file does not name: 4 reactions and 2 genes.

1. Glycerol:NAD+ oxidoreductase, EC 1.1.1.21, 1.1.1.139
   NAD + Glycerol <-> H+ + NADH + D-Glyceraldehyde  (cytosol)
   Genes: k141_126680_18024_18836

2. L-Leucine:2-oxoglutarate aminotransferase, EC 2.6.1.42
   2-Oxoglutarate + L-Leucine <-> L-Glutamate + 4MOP  (cytosol)
   Genes: k141_38986_22221_21172

3. L-Valine:2-oxoglutarate aminotransferase, EC 2.6.1.42
   2-Oxoglutarate + L-Valine <-> L-Glutamate + 3-Methyl-2-oxobutanoate  (cytosol)
   Genes: k141_38986_22221_21172

4. L-Isoleucine:2-oxoglutarate aminotransferase, EC 2.6.1.42
   2-Oxoglutarate + L-Isoleucine <-> L-Glutamate + 3MOP  (cytosol)
   Genes: k141_38986_22221_21172

Subsystem: L-valine degradation II